One subsystem of v4.1.2 (JBiaggi/GECKO), a genome-scale metabolic model of Yarrowia lipolytica: 118 reactions and 29 genes.

reaction | equation | compartment | EC | gene rule | PMID
ATPase, cytosolic | 4.87073 prot_Q6CDQ7 [cytoplasm] + ATP [cytoplasm] + H2O [cytoplasm] -> ADP [cytoplasm] + H+ [extracellular] + phosphate [cytoplasm] | several | 3.6.1.5, 3.6.3.6 | YALI0B22066g | 10409709
carbamoyl-phosphate synthase (glutamine-hydrolysing) | 6.6251 prot_Q6C6H5 + 2 ATP + bicarbonate + H2O + L-glutamine -> 2 ADP + carbamoyl phosphate + 2 H+ + L-glutamate + phosphate | cytoplasm | 2.1.3.2, 6.3.5.5 | YALI0E09493g | -
aspartate carbamoyltransferase | 7.20012 prot_Q6CAV8 + carbamoyl phosphate + L-aspartate -> H+ + N-carbamoyl-L-aspartate + phosphate | cytoplasm | 2.1.3.2, 6.3.5.5 | YALI0C23969g | -
dihydroorotase (reversible) | 0.120032 prot_Q6C0P7 + H+ + N-carbamoyl-L-aspartate -> (S)-dihydroorotate + H2O | cytoplasm | 3.5.2.3 | YALI0F22781g | 2897615
dihydroorotase | 0.0991311 prot_Q6C0P7 + (S)-dihydroorotate + H2O -> H+ + N-carbamoyl-L-aspartate | cytoplasm | 3.5.2.3 | YALI0F22781g | 2897615
dihydoorotic acid dehydrogenase | 0.158995 prot_Q6C8K4 + (S)-dihydroorotate + fumarate -> orotate + succinate | cytoplasm | 1.3.98.1 | YALI0D18920g | 1409592
orotate phosphoribosyltransferase (reversible) | 0.609105 prot_P41923 + orotate + PRPP -> diphosphate + orotidine 5'-(dihydrogen phosphate) | cytoplasm | 2.4.2.10 | YALI0F21527g | -
orotate phosphoribosyltransferase | 4.67676 prot_P41923 + diphosphate + orotidine 5'-(dihydrogen phosphate) -> orotate + PRPP | cytoplasm | 2.4.2.10 | YALI0F21527g | -
uracil phosphoribosyltransferase | 1.09586 prot_Q6BZS4 + PRPP + uracil -> diphosphate + UMP | cytoplasm | 2.4.2.9 | YALI0F31273g | -
UMP kinase | 0.0304595 prot_Q6C2B0 + ATP + UMP -> ADP + UDP | cytoplasm | 2.7.4.14 | YALI0F09339g | -
UTP:uridine 5'-phosphotransferase (reversible) | 81.6874 prot_Q6C3Z7 + H+ + UDP + UMP -> uridine + UTP | cytoplasm | 2.7.1.48 | YALI0E31009g | -
uridine kinase (ATP:uridine) | 71.6015 prot_Q6C3Z7 + ATP + uridine -> ADP + H+ + UMP | cytoplasm | 2.7.1.48 | YALI0E31009g | -
ITP:uridine 5'-phosphotransferase (reversible) | 72.4517 prot_Q6C3Z7 + H+ + IDP + UMP -> ITP + uridine | cytoplasm | 2.7.1.48 | YALI0E31009g | -
nucleoside triphosphatase | 0.184848 prot_Q6CBD9 + H2O + ITP -> H+ + IDP + phosphate | cytoplasm | 3.6.1.5 | YALI0C19712g | -
nucleoside diphosphatase | 0.24361 prot_Q6CBD9 + H2O + IDP -> H+ + IMP + phosphate | cytoplasm | 3.6.1.5 | YALI0C19712g | -
nucleoside diphosphate kinase | 0.00228644 prot_Q6C2B5 + ATP + IDP -> ADP + ITP | cytoplasm | 2.7.4.6 | YALI0F09229g | -
ITP:cytidine 5'-phosphotransferase | 4.38559 prot_Q6C3Z7 + cytidine + ITP -> CMP + H+ + IDP | cytoplasm | 2.7.1.48 | YALI0E31009g | -
ITP:cytidine 5'-phosphotransferase (reversible) | 60.8581 prot_Q6C3Z7 + CMP + H+ + IDP -> cytidine + ITP | cytoplasm | 2.7.1.48 | YALI0E31009g | -
cytidine deaminase | 0.959201 prot_Q6C8T8 + cytidine + H+ + H2O -> ammonium + uridine | cytoplasm | 3.5.4.5 | YALI0D17072g | -
uridine kinase (GTP:uridine) | 71.6015 prot_Q6C3Z7 + GTP + uridine -> GDP + H+ + UMP | cytoplasm | 2.7.1.48 | YALI0E31009g | -
dATP:uridine 5'-phosphotransferase (reversible) | 81.6874 prot_Q6C3Z7 + dADP + H+ + UMP -> dATP + uridine | cytoplasm | 2.7.1.48 | YALI0E31009g | -
dATP:cytidine 5'-phosphotransferase | 4.38559 prot_Q6C3Z7 + cytidine + dATP -> CMP + dADP + H+ | cytoplasm | 2.7.1.48 | YALI0E31009g | -
nucleoside diphosphate kinase | 0.00228644 prot_Q6C2B5 + ATP + dADP -> ADP + dATP | cytoplasm | 2.7.4.6 | YALI0F09229g | -
dATP:uridine 5'-phosphotransferase | 71.6015 prot_Q6C3Z7 + dATP + uridine -> dADP + H+ + UMP | cytoplasm | 2.7.1.48 | YALI0E31009g | -
dATP:cytidine 5'-phosphotransferase (reversible) | 60.8581 prot_Q6C3Z7 + CMP + dADP + H+ -> cytidine + dATP | cytoplasm | 2.7.1.48 | YALI0E31009g | -
cytidine kinase (GTP) | 4.38559 prot_Q6C3Z7 + cytidine + GTP -> CMP + GDP + H+ | cytoplasm | 2.7.1.48 | YALI0E31009g | -
ATP:cytidine 5'-phosphotransferase | 4.38559 prot_Q6C3Z7 + ATP + cytidine -> ADP + CMP + H+ | cytoplasm | 2.7.1.48 | YALI0E31009g | -
UTP:cytidine 5'-phosphotransferase | 4.38559 prot_Q6C3Z7 + cytidine + UTP -> CMP + H+ + UDP | cytoplasm | 2.7.1.48 | YALI0E31009g | -
dGTP:cytidine 5'-phosphotransferase | 4.38559 prot_Q6C3Z7 + cytidine + dGTP -> CMP + dGDP + H+ | cytoplasm | 2.7.1.48 | YALI0E31009g | -
nucleoside diphosphate kinase | 0.00228644 prot_Q6C2B5 + ATP + dGDP -> ADP + dGTP | cytoplasm | 2.7.4.6 | YALI0F09229g | -
dGTP:uridine 5'-phosphotransferase | 71.6015 prot_Q6C3Z7 + dGTP + uridine -> dGDP + H+ + UMP | cytoplasm | 2.7.1.48 | YALI0E31009g | -
dGTP:uridine 5'-phosphotransferase (reversible) | 81.6874 prot_Q6C3Z7 + dGDP + H+ + UMP -> dGTP + uridine | cytoplasm | 2.7.1.48 | YALI0E31009g | -
uridine hydrolase | 0.498125 prot_Q6C307 + H2O + uridine -> D-ribose + uracil | cytoplasm | 3.2.2.3 | YALI0F03597g | 23670538
UTP:uridine 5'-phosphotransferase | 71.6015 prot_Q6C3Z7 + uridine + UTP -> H+ + UDP + UMP | cytoplasm | 2.7.1.48 | YALI0E31009g | -
dTTP:uridine 5'-phosphotransferase (reversible) | 81.6874 prot_Q6C3Z7 + dTDP + H+ + UMP -> dTTP + uridine | cytoplasm | 2.7.1.48 | YALI0E31009g | -
dTTP:cytidine 5'-phosphotransferase | 4.38559 prot_Q6C3Z7 + cytidine + dTTP -> CMP + dTDP + H+ | cytoplasm | 2.7.1.48 | YALI0E31009g | -
nucleoside diphosphate kinase | 0.201669 prot_Q6C2B5 + ATP + dTDP -> ADP + dTTP | cytoplasm | 2.7.4.6 | YALI0F09229g | -
dTTP:uridine 5'-phosphotransferase | 71.6015 prot_Q6C3Z7 + dTTP + uridine -> dTDP + H+ + UMP | cytoplasm | 2.7.1.48 | YALI0E31009g | -
dTTP:cytidine 5'-phosphotransferase (reversible) | 60.8581 prot_Q6C3Z7 + CMP + dTDP + H+ -> cytidine + dTTP | cytoplasm | 2.7.1.48 | YALI0E31009g | -
dCTP:cytidine 5'-phosphotransferase | 4.38559 prot_Q6C3Z7 + cytidine + dCTP -> CMP + dCDP + H+ | cytoplasm | 2.7.1.48 | YALI0E31009g | -
nucleoside diphosphate kinase | 0.00228644 prot_Q6C2B5 + ATP + dCDP -> ADP + dCTP | cytoplasm | 2.7.4.6 | YALI0F09229g | -
dCTP deaminase | 1.68782 prot_Q6CAZ2 + dCTP + H+ + H2O -> ammonium + dUTP | cytoplasm | 3.5.4.12 | YALI0C23210g | -
dUTP diphosphatase | 0.48776 prot_Q6C141 + dUTP + H2O -> diphosphate + dUMP + H+ | cytoplasm | 3.6.1.23 | YALI0F19448g | -
dCMP deaminase (reversible) | 132.515 prot_Q6CAZ2 + ammonium + dUMP -> dCMP + H+ + H2O | cytoplasm | 3.5.4.12 | YALI0C23210g | -
dCMP deaminase | 0.00687183 prot_Q6CAZ2 + dCMP + H+ + H2O -> ammonium + dUMP | cytoplasm | 3.5.4.12 | YALI0C23210g | -
thymidylate synthase | 0.195075 prot_Q6CCB3 + 5,10-methylenetetrahydrofolate + dUMP -> dihydrofolic acid + dTMP | cytoplasm | 2.1.1.45 | YALI0C10901g | -
dTMP kinase | 0.0989885 prot_Q6CC22 + ATP + dTMP -> ADP + dTDP | cytoplasm | 2.7.4.9 | YALI0C13354g | -
dTDP phosphohydrolase | 133.318 prot_Q6CBD9 + dTDP + H2O -> dTMP + H+ + phosphate | cytoplasm | 3.6.1.5 | YALI0C19712g | -
uridylate kinase (dUMP) | 1.13961 prot_Q6C2B0 + ATP + dUMP -> ADP + dUDP | cytoplasm | 2.7.4.14 | YALI0F09339g | -
nucleoside diphosphate kinase | 0.00228644 prot_Q6C2B5 + ATP + dUDP -> ADP + dUTP | cytoplasm | 2.7.4.6 | YALI0F09229g | -
nucleoside diphosphate kinase (reversible) | 0.8862 prot_Q6C2B5 + ADP + dUTP -> ATP + dUDP | cytoplasm | 2.7.4.6 | YALI0F09229g | -
dUTP:uridine 5'-phosphotransferase (reversible) | 81.6874 prot_Q6C3Z7 + dUDP + H+ + UMP -> dUTP + uridine | cytoplasm | 2.7.1.48 | YALI0E31009g | -
dUTP:uridine 5'-phosphotransferase | 71.6015 prot_Q6C3Z7 + dUTP + uridine -> dUDP + H+ + UMP | cytoplasm | 2.7.1.48 | YALI0E31009g | -
dUTP:cytidine 5'-phosphotransferase (reversible) | 60.8581 prot_Q6C3Z7 + CMP + dUDP + H+ -> cytidine + dUTP | cytoplasm | 2.7.1.48 | YALI0E31009g | -
dUTP:cytidine 5'-phosphotransferase | 4.38559 prot_Q6C3Z7 + cytidine + dUTP -> CMP + dUDP + H+ | cytoplasm | 2.7.1.48 | YALI0E31009g | -
dCTP:uridine 5'-phosphotransferase (reversible) | 81.6874 prot_Q6C3Z7 + dCDP + H+ + UMP -> dCTP + uridine | cytoplasm | 2.7.1.48 | YALI0E31009g | -
dCTP:uridine 5'-phosphotransferase | 71.6015 prot_Q6C3Z7 + dCTP + uridine -> dCDP + H+ + UMP | cytoplasm | 2.7.1.48 | YALI0E31009g | -
dCTP:cytidine 5'-phosphotransferase (reversible) | 60.8581 prot_Q6C3Z7 + CMP + dCDP + H+ -> cytidine + dCTP | cytoplasm | 2.7.1.48 | YALI0E31009g | -
ITP:uridine 5'-phosphotransferase | 71.6015 prot_Q6C3Z7 + ITP + uridine -> H+ + IDP + UMP | cytoplasm | 2.7.1.48 | YALI0E31009g | -
dTTP nucleotidohydrolase | 0.00685127 prot_Q6CBD9 + dTTP + H2O -> dTDP + H+ + phosphate | cytoplasm | 3.6.1.5 | YALI0C19712g | -
dGTP:cytidine 5'-phosphotransferase (reversible) | 60.8581 prot_Q6C3Z7 + CMP + dGDP + H+ -> cytidine + dGTP | cytoplasm | 2.7.1.48 | YALI0E31009g | -
CTP synthase (glutamine) | 0.878904 prot_Q6CFN6 + ATP + H2O + L-glutamine + UTP -> ADP + CTP + 2 H+ + L-glutamate + phosphate | cytoplasm | 6.3.4.2 | YALI0B05368g | -
nucleoside triphosphatase | 202.333 prot_Q6CBD9 + CTP + H2O -> CDP + H+ + phosphate | cytoplasm | 3.6.1.5 | YALI0C19712g | -
nucleoside diphosphatase | 154.602 prot_Q6CBD9 + CDP + H2O -> CMP + H+ + phosphate | cytoplasm | 3.6.1.5 | YALI0C19712g | -
nucleoside diphosphate kinase | 0.00228644 prot_Q6C2B5 + ATP + CDP -> ADP + CTP | cytoplasm | 2.7.4.6 | YALI0F09229g | -
ribonucleotide reductase | 0.994078 prot_Q6CFU6 + CDP + TRX1 -> dCDP + H2O + TRX1 disulphide | cytoplasm | 1.17.4.1 | YALI0B03630g | -
ribonucleotide reductase | 0.416845 prot_Q6CAF2 + CDP + TRX1 -> dCDP + H2O + TRX1 disulphide | cytoplasm | 1.17.4.1 | YALI0D03333g | -
ribonucleotide reductase | 0.213388 prot_Q6BZQ3 + CDP + TRX1 -> dCDP + H2O + TRX1 disulphide | cytoplasm | 1.17.4.1 | YALI0F31735g | -
CTP synthase (NH3) | 1.2598 prot_Q6CFN6 + ammonium + ATP + UTP -> ADP + CTP + 2 H+ + phosphate | cytoplasm | 6.3.4.2 | YALI0B05368g | -
nucleoside triphosphatase | 0.188244 prot_Q6CBD9 + H2O + UTP -> H+ + phosphate + UDP | cytoplasm | 3.6.1.5 | YALI0C19712g | 10409709
Uridine triphosphate pyrophosphohydrolase | 0.0598918 prot_Q6CDL9 + H2O + UTP -> diphosphate + H+ + UMP | cytoplasm | 3.6.1.19 | YALI0B22924g | -
orotidine-5'-phosphate decarboxylase | H+ + orotidine 5'-(dihydrogen phosphate) -> carbon dioxide + UMP | cytoplasm | 4.1.1.23 | YALI0E26741g | -
aspartate carbamoyltransferase | 0.504738 prot_Q6C9Y4 + carbamoyl phosphate + L-aspartate -> H+ + N-carbamoyl-L-aspartate + phosphate | cytoplasm | 2.1.3.2, 6.3.5.5 | YALI0D07370g | -
aspartate carbamoyltransferase | 0.159822 prot_Q6C6H5 + carbamoyl phosphate + L-aspartate -> H+ + N-carbamoyl-L-aspartate + phosphate | cytoplasm | 2.1.3.2, 6.3.5.5 | YALI0E09493g | -
carbamoyl-phosphate synthase (glutamine-hydrolysing) | 0.294996 prot_Q6C9Y4 + 0.754308 prot_Q6CAV8 + 2 ATP + bicarbonate + H2O + L-glutamine -> 2 ADP + carbamoyl phosphate + 2 H+ + L-glutamate + phosphate | cytoplasm | 2.1.3.2, 6.3.5.5 | YALI0C23969g and YALI0D07370g | -
cytosine deaminase | 0.0264722 prot_Q6C0Q9 + cytosine + H+ + H2O -> ammonium + uracil | cytoplasm | 3.5.4.1 | YALI0F22517g | -
deoxycytidine deaminase | 14.9826 prot_Q6C8T8 + deoxycytidine + H+ + H2O -> 2'-deoxyuridine + ammonium | cytoplasm | 3.5.4.5 | YALI0D17072g | -
nucleoside diphosphatase | 0.251804 prot_Q6CBD9 + ADP + H2O -> AMP + H+ + phosphate | cytoplasm | 3.6.1.5 | YALI0C19712g | 10409709
nucleoside diphosphatase | 0.1877 prot_Q6CBD9 + GDP + H2O -> GMP + H+ + phosphate | cytoplasm | 3.6.1.5 | YALI0C19712g | 10409709
nucleoside diphosphatase | 0.240599 prot_Q6CBD9 + H2O + UDP -> H+ + phosphate + UMP | cytoplasm | 3.6.1.5 | YALI0C19712g | 10409709
nucleoside diphosphate kinase | 0.00228644 prot_Q6C2B5 + ATP + GDP -> ADP + GTP | cytoplasm | 2.7.4.6 | YALI0F09229g | -
nucleoside triphosphatase | 0.240599 prot_Q6CBD9 + GTP + H2O -> GDP + H+ + phosphate | cytoplasm | 3.6.1.5 | YALI0C19712g | 10409709
nucleoside-diphosphate kinase (ATP:UDP) | 0.00228644 prot_Q6C2B5 + ATP + UDP -> ADP + UTP | cytoplasm | 2.7.4.6 | YALI0F09229g | -
purine-nucleoside phosphorylase | 0.0779856 prot_Q6BZX6 + 0.0876981 prot_Q6C307 + 0.0839544 prot_Q6CES3 + nicotinamide ribose + phosphate -> alpha-D-ribose 1-phosphate + H+ + nicotinamide | cytoplasm | 2.4.2.1, 2.4.2.28, 3.2.2.3 | YALI0F03597g and YALI0B13420g and YALI0F30129g | 17482543
guanosine phosphorylase (reversible) | 0.0560707 prot_Q6BZX6 + alpha-D-ribose 1-phosphate + guanine -> guanosine + phosphate | cytoplasm | 2.4.2.1 | YALI0F30129g | 23670538
guanosine phosphorylase | 0.0101132 prot_Q6BZX6 + guanosine + phosphate -> alpha-D-ribose 1-phosphate + guanine | cytoplasm | 2.4.2.1 | YALI0F30129g | 23670538
inosine phosphorylase (reversible) | 0.0697572 prot_Q6BZX6 + alpha-D-ribose 1-phosphate + hypoxanthine -> inosine + phosphate | cytoplasm | 2.4.2.1 | YALI0F30129g | 23670538
inosine phosphorylase | 0.000316399 prot_Q6BZX6 + inosine + phosphate -> alpha-D-ribose 1-phosphate + hypoxanthine | cytoplasm | 2.4.2.1 | YALI0F30129g | 23670538
ribonucleotide reductase | 3.03266 prot_Q6CFU6 + ADP + TRX1 -> dADP + H2O + TRX1 disulphide | cytoplasm | 1.17.4.1 | YALI0B03630g | -
ribonucleotide reductase | 0.508436 prot_Q6CAF2 + ADP + TRX1 -> dADP + H2O + TRX1 disulphide | cytoplasm | 1.17.4.1 | YALI0D03333g | -
ribonucleotide reductase | 0.260271 prot_Q6BZQ3 + ADP + TRX1 -> dADP + H2O + TRX1 disulphide | cytoplasm | 1.17.4.1 | YALI0F31735g | -
ribonucleotide reductase | 3.03266 prot_Q6CFU6 [cytoplasm] + ADP [nucleus] + TRX1 [nucleus] -> dADP [nucleus] + H2O [nucleus] + TRX1 disulphide [nucleus] | several | 1.17.4.1 | YALI0B03630g | -
ribonucleotide reductase | 0.508436 prot_Q6CAF2 [cytoplasm] + ADP [nucleus] + TRX1 [nucleus] -> dADP [nucleus] + H2O [nucleus] + TRX1 disulphide [nucleus] | several | 1.17.4.1 | YALI0D03333g | -
ribonucleotide reductase | 0.260271 prot_Q6BZQ3 [cytoplasm] + ADP [nucleus] + TRX1 [nucleus] -> dADP [nucleus] + H2O [nucleus] + TRX1 disulphide [nucleus] | several | 1.17.4.1 | YALI0F31735g | -
ribonucleotide reductase | 0.994078 prot_Q6CFU6 [cytoplasm] + CDP [nucleus] + TRX1 [nucleus] -> dCDP [nucleus] + H2O [nucleus] + TRX1 disulphide [nucleus] | several | 1.17.4.1 | YALI0B03630g | -
ribonucleotide reductase | 0.416845 prot_Q6CAF2 [cytoplasm] + CDP [nucleus] + TRX1 [nucleus] -> dCDP [nucleus] + H2O [nucleus] + TRX1 disulphide [nucleus] | several | 1.17.4.1 | YALI0D03333g | -
ribonucleotide reductase | 0.213388 prot_Q6BZQ3 [cytoplasm] + CDP [nucleus] + TRX1 [nucleus] -> dCDP [nucleus] + H2O [nucleus] + TRX1 disulphide [nucleus] | several | 1.17.4.1 | YALI0F31735g | -
ribonucleotide reductase | 25.922 prot_Q6CFU6 + GDP + TRX1 -> dGDP + H2O + TRX1 disulphide | cytoplasm | 1.17.4.1 | YALI0B03630g | -
ribonucleotide reductase | 0.59126 prot_Q6CAF2 + GDP + TRX1 -> dGDP + H2O + TRX1 disulphide | cytoplasm | 1.17.4.1 | YALI0D03333g | -
ribonucleotide reductase | 0.383501 prot_Q6BZQ3 + GDP + TRX1 -> dGDP + H2O + TRX1 disulphide | cytoplasm | 1.17.4.1 | YALI0F31735g | -
ribonucleotide reductase | 25.922 prot_Q6CFU6 [cytoplasm] + GDP [nucleus] + TRX1 [nucleus] -> dGDP [nucleus] + H2O [nucleus] + TRX1 disulphide [nucleus] | several | 1.17.4.1 | YALI0B03630g | -
ribonucleotide reductase | 0.59126 prot_Q6CAF2 [cytoplasm] + GDP [nucleus] + TRX1 [nucleus] -> dGDP [nucleus] + H2O [nucleus] + TRX1 disulphide [nucleus] | several | 1.17.4.1 | YALI0D03333g | -
ribonucleotide reductase | 0.383501 prot_Q6BZQ3 [cytoplasm] + GDP [nucleus] + TRX1 [nucleus] -> dGDP [nucleus] + H2O [nucleus] + TRX1 disulphide [nucleus] | several | 1.17.4.1 | YALI0F31735g | -
UMP kinase | 0.0304595 prot_Q6C2B0 [cytoplasm] + ATP [nucleus] + UMP [nucleus] -> ADP [nucleus] + UDP [nucleus] | several | 2.7.4.14 | YALI0F09339g | -
uridylate kinase (dUMP) | 1.13961 prot_Q6C2B0 [cytoplasm] + ATP [nucleus] + dUMP [nucleus] -> ADP [nucleus] + dUDP [nucleus] | several | 2.7.4.14 | YALI0F09339g | -
ribonucleotide reductase | 0.338031 prot_Q6BZQ3 + UDP + TRX1 -> TRX1-disulphide + dUDP + H2O | cytoplasm | 1.17.4.1 | YALI0F31735g | -
ribonucleotide reductase | 0.254981 prot_Q6C399 + 1.03839 prot_Q6CFU6 + UDP + TRX1 -> TRX1-disulphide + dUDP + H2O | cytoplasm | 1.17.4.1 | YALI0B03630g and YALI0F01496g | -
ribonucleotide reductase | 0.338031 prot_Q6BZQ3 [cytoplasm] + UDP [nucleus] + TRX1 [nucleus] -> TRX1-disulphide [nucleus] + dUDP [nucleus] + H2O [cytoplasm] | several | 1.17.4.1 | YALI0F31735g | -
ribonucleotide reductase | 0.254981 prot_Q6C399 [cytoplasm] + 1.03839 prot_Q6CFU6 [cytoplasm] + UDP [nucleus] + TRX1 [nucleus] -> TRX1-disulphide [nucleus] + dUDP [nucleus] + H2O [cytoplasm] | several | 1.17.4.1 | YALI0B03630g and YALI0F01496g | -
ATP:cytidine 5'-phosphotransferase (reversible) | 60.8581 prot_Q6C3Z7 + ADP + CMP + H+ -> ATP + cytidine | cytoplasm | 2.7.1.48 | YALI0E31009g | -
UTP:cytidine 5'-phosphotransferase (reversible) | 60.8581 prot_Q6C3Z7 + CMP + H+ + UDP -> cytidine + UTP | cytoplasm | 2.7.1.48 | YALI0E31009g | -
L-allo-threonine dehydrogenase | 6.95416 prot_Q6CCQ8 + L-allothreonine + NADP(+) -> H+ + L-2-amino-3-oxobutanoate + NADPH | cytoplasm | 1.1.1.381 | YALI0C07414g | 12535615
L-allo-threonine dehydrogenase (reversible) | 3.42967 prot_Q6CCQ8 + H+ + L-2-amino-3-oxobutanoate + NADPH -> L-allothreonine + NADP(+) | cytoplasm | 1.1.1.381 | YALI0C07414g | 12535615
L-serine dehydrogenase | 0.740808 prot_Q6CCQ8 + L-serine + NADP(+) -> H+ + L-alpha-formylglycine + NADPH | cytoplasm | 1.1.1.381 | YALI0C07414g | 12535615
nucleoside diphosphate kinase | 0.00228644 prot_Q6C2B5 + ATP + dIDP -> ADP + dITP | cytoplasm | 2.7.4.6 | YALI0F09229g | -
nucleoside diphosphate kinase (reversible) | 6.97881 prot_Q6C2B5 + ADP + dITP -> ATP + dIDP | cytoplasm | 2.7.4.6 | YALI0F09229g | -
guanosine phosphorylase | 0.0101132 prot_Q6BZX6 [cytoplasm] + guanosine [mitochondrion] + phosphate [mitochondrion] -> alpha-D-ribose 1-phosphate [mitochondrion] + guanine [mitochondrion] | several | 2.4.2.1 | YALI0F30129g | 23670538
guanosine phosphorylase (reversible) | 0.0560707 prot_Q6BZX6 [cytoplasm] + alpha-D-ribose 1-phosphate [mitochondrion] + guanine [mitochondrion] -> guanosine [mitochondrion] + phosphate [mitochondrion] | several | 2.4.2.1 | YALI0F30129g | 23670538

Subsystem: Pyrimidine metabolism